Cardiolipin Biosynthesis CL(a-13:0/i-18:0/i-16:0/a-13:0)[rac] (SMP0460603)

Organism: Homo sapiens
Category: Metabolite Pathway / Metabolic

Description
Cardiolipin (CL) is an important component of the inner mitochondrial membrane where it constitutes about 20% of the total lipid composition. It is essential for the optimal function of numerous enzymes that are involved in mitochondrial energy metabolism (Wikipedia). Cardiolipin biosynthesis occurs mainly in the mitochondria, but there also exists an alternative synthesis route for CDP-diacylglycerol that takes place in the endoplasmic reticulum. This second route may supplement this pathway. All membrane-localized enzymes are coloured dark green in the image. First, dihydroxyacetone phosphate (or glycerone phosphate) from glycolysis is used by the cytosolic enzyme glycerol-3-phosphate dehydrogenase [NAD(+)] to synthesize sn-glycerol 3-phosphate. Second, the mitochondrial outer membrane enzyme glycerol-3-phosphate acyltransferase esterifies an acyl-group to the sn-1 position of sn-glycerol 3-phosphate to form 1-acyl-sn-glycerol 3-phosphate (lysophosphatidic acid or LPA). Third, the enzyme 1-acyl-sn-glycerol-3-phosphate acyltransferase converts LPA into phosphatidic acid (PA or 1,2-diacyl-sn-glycerol 3-phosphate) by esterifying an acyl-group to the sn-2 position of the glycerol backbone. PA is then transferred to the inner mitochondrial membrane to continue cardiolipin synthesis. Fourth, magnesium-dependent phosphatidate cytidylyltransferase catalyzes the conversion of PA into CDP-diacylglycerol. Fifth, CDP-diacylglycerol--glycerol-3-phosphate 3-phosphatidyltransferase synthesizes phosphatidylglycerophosphate (PGP). Sixth, phosphatidylglycerophosphatase and protein-tyrosine phosphatase dephosphorylates PGP to form phosphatidylglycerol (PG). Last, cardiolipin synthase catalyzes the synthesis of cardiolipin by transferring a phosphatidyl group from a second CDP-diacylglycerol to PG. It requires a divalent metal cation cofactor.

Reactions among these elements
1. Dihydroxyacetone phosphate + NADH => Glycerol 3-phosphate + NAD; catalyst: Glycerol-3-phosphate dehydrogenase [NAD(+)], cytoplasmic (GPD1)
2. Anteisotridecanoyl-CoA + Glycerol 3-phosphate => Coenzyme A + LysoPA(a-13:0/0:0); catalyst: Glycerol-3-phosphate acyltransferase (GPAM)
3. LysoPA(a-13:0/0:0) + Isooctadecanoyl-CoA => PA(a-13:0/i-18:0) + Coenzyme A; catalyst: 1-Acyl-sn-glycerol-3-phosphate acyltransferase epsilon (AGPAT5)
4. Cytidine triphosphate + PA(a-13:0/i-18:0) => Pyrophosphate + CDP-DG(a-13:0/i-18:0); catalyst: Phosphatidate cytidylyltransferase 2 (CDS2)
5. CDP-DG(a-13:0/i-18:0) + Glycerol 3-phosphate => PGP(a-13:0/i-18:0) + Cytidine monophosphate; catalyst: CDP-diacylglycerol--glycerol-3-phosphate 3-phosphatidyltransferase, mitochondrial (PGS1)

Proteins
Glycerol-3-phosphate dehydrogenase [NAD(+)], cytoplasmic (GPD1, P21695); 1-Acyl-sn-glycerol-3-phosphate acyltransferase epsilon (AGPAT5, Q9NUQ2); Phosphatidate cytidylyltransferase 2 (CDS2, O95674); CDP-diacylglycerol--glycerol-3-phosphate 3-phosphatidyltransferase, mitochondrial (PGS1, Q32NB8); Phosphatidylglycerophosphatase and protein-tyrosine phosphatase 1 (PTPMT1, Q8WUK0); Cardiolipin synthase (CRLS1, Q9UJA2); Glycerol-3-phosphate acyltransferase

Genes in the diagram
GPAM

Metabolites
Anteisotridecanoyl-CoA; CDP-DG(a-13:0/i-18:0); CDP-DG(i-16:0/a-13:0); Coenzyme A; Cytidine monophosphate; Cytidine triphosphate; Dihydroxyacetone phosphate; Glycerol 3-phosphate; Hydrogen Ion; Isooctadecanoyl-CoA; LysoPA(a-13:0/0:0); NAD; NADH; PA(a-13:0/i-18:0); PG(16:0/16:0); PGP(a-13:0/i-18:0); Phosphate; Pyrophosphate; Water

References
PMID 16678169, PMID 21173190, PMID 22409430, PMID 16460752, PMID 24549054, PMID 7772607, PMID 14702039, PMID 17974005